AGORA2 Rhodococcus equi NBRC 101255: Propanoate metabolism
Organism: Rhodococcus equi NBRC 101255
14 reactions and 66 genes.

reaction | equation | compartment | EC | gene rule | PMID
2HBO: 2-Hydroxybutyrate:NAD+ Oxidoreductase | 2-Hydroxybutyrate + Nicotinamide adenine dinucleotide <-> 2-Oxobutanoate + proton + Nicotinamide adenine dinucleotide - reduced | cytosol | 1.1.1.27 | g.208134.CDS.4675 or g.208134.CDS.3537 | -
AACOAT: Acetoacetyl Coenzyme A:Acetate Coa-Transferase | Acetoacetate + ATP + Coenzyme A -> Acetoacetyl-CoA + AMP + Diphosphate | cytosol | 6.2.1.16 | (g.208134.CDS.3538 or g.208134.CDS.3176) or (unknown gene and (g.208134.CDS.4689 or g.208134.CDS.1723 or g.208134.CDS.732 or g.208134.CDS.311 or g.208134.CDS.3945 or g.208134.CDS.2429 or g.208134.CDS.4378 or g.208134.CDS.3176 or g.208134.CDS.4036 or g.208134.CDS.3202 or g.208134.CDS.2914 or g.208134.CDS.1790 or g.208134.CDS.1263 or g.208134.CDS.160 or g.208134.CDS.755 or g.208134.CDS.4720 or g.208134.CDS.4811 or g.208134.CDS.1812 or g.208134.CDS.4774 or g.208134.CDS.900 or g.208134.CDS.3092 or g.208134.CDS.28 or g.208134.CDS.4427 or g.208134.CDS.3107 or g.208134.CDS.1888 or g.208134.CDS.1356 or g.208134.CDS.2770 or g.208134.CDS.631 or g.208134.CDS.4357 or g.208134.CDS.4061 or g.208134.CDS.4456 or g.208134.CDS.1429 or g.208134.CDS.1909 or g.208134.CDS.1122 or g.208134.CDS.129 or g.208134.CDS.712 or g.208134.CDS.4237 or g.208134.CDS.589 or g.208134.CDS.2256 or g.208134.CDS.4128 or g.208134.CDS.1637 or g.208134.CDS.692 or g.208134.CDS.3244 or g.208134.CDS.3835 or g.208134.CDS.360 or g.208134.CDS.2688 or g.208134.CDS.4482 or g.208134.CDS.3950 or g.208134.CDS.307 or g.208134.CDS.4038)) | -
MMM2r: Methylmalonyl-CoA mutase | Succinyl-CoA <-> (R)-methylmalonyl-CoA(5-) | cytosol | 5.4.99.2 | g.208134.CDS.2791 or g.208134.CDS.2171 | -
MME: methylmalonyl-CoA epimerase | (R)-methylmalonyl-CoA(5-) <-> (S)-methylmalonyl-CoA(5-) | cytosol | 5.1.99.1 | g.208134.CDS.1186 | -
PYRCT: S 2 Methyl 3 oxopropanoyl CoA pyruvate carboxyltransferase | (S)-methylmalonyl-CoA(5-) + Pyruvate <-> Oxaloacetate + Propanoyl-CoA | cytosol | - | g.208134.CDS.2533 | -
MALCOAPYRCT: Malonyl CoA pyruvate carboxytransferase | Malonyl-CoA + Pyruvate <-> Acetyl-CoA + Oxaloacetate | cytosol | - | g.208134.CDS.2533 | -
MCITS: 2-Methylcitrate Synthase | Water + Oxaloacetate + Propanoyl-CoA -> 2-methylcitrate(3-) + Coenzyme A + proton | cytosol | 2.3.3.5 | g.208134.CDS.1044 | -
MCITD: 2-methylcitrate dehydratase | 2-methylcitrate(3-) -> (Z)-but-2-ene-1,2,3-tricarboxylate + Water | cytosol | 4.2.1.79 | g.208134.CDS.1227 | -
MICITDr: 2-Methylisocitrate Dehydratase | (Z)-but-2-ene-1,2,3-tricarboxylate + Water <-> (2S,3R)-3-hydroxybutane-1,2,3-tricarboxylate | cytosol | 4.2.1.99 | g.208134.CDS.2978 | -
MCITL2: methylisocitrate lyase | (2S,3R)-3-hydroxybutane-1,2,3-tricarboxylate <-> Pyruvate + Succinate | cytosol | 4.1.3.30 | g.208134.CDS.1145 | -
PTA2: Phosphate acetyltransferase | hydrogenphosphate + Propanoyl-CoA -> Coenzyme A + Propanoyl phosphate | cytosol | 2.3.1.8 | g.208134.CDS.4548 | -
PPAKr: Propionate kinase | ADP + Propanoyl phosphate <-> ATP + Propionate | cytosol | 2.7.2.1 | g.208134.CDS.4008 | -
ACCOAL: Acetate Coenzyme A Ligase (ADP-Forming) | ATP + Coenzyme A + Propionate -> ADP + hydrogenphosphate + Propanoyl-CoA | cytosol | 6.2.1.13 | unknown gene and (g.208134.CDS.1654 or g.208134.CDS.111) | -
MMSAD5: 3-Oxopropanoate:NADP+ oxidoreductase (decarboxylating, CoA-acetylating) | Coenzyme A + 3-oxopropanoate + Nicotinamide adenine dinucleotide phosphate <-> proton + Malonyl-CoA + Nicotinamide adenine dinucleotide phosphate - reduced | cytosol | - | g.208134.CDS.514 | -